ecModel_batch (SysBioChalmers/EnzymeConstrained_humanModels): Transport reactions (part 5 of 14)
Organism: Homo sapiens
3343 reactions and 349 genes.

- kynurenine [cytosol] + leucine [extracellular] → leucine [cytosol] + kynurenine [extracellular]. Transport of L-Kynurenine (reversible) (EC 5.1.3.1), encoded by SLC43A1.
- glycine [extracellular] + leucine [cytosol] → glycine [cytosol] + leucine [extracellular]. (reversible), encoded by SLC7A5.
- leucine [extracellular] + serine [cytosol] → leucine [cytosol] + serine [extracellular]. (reversible), encoded by SLC7A5.
- alanine [extracellular] + leucine [cytosol] → alanine [cytosol] + leucine [extracellular]. (reversible), encoded by SLC7A5.
- leucine [extracellular] + methionine [cytosol] → leucine [cytosol] + methionine [extracellular]. (reversible), encoded by SLC7A5 and SLC3A2.
- glutamine [extracellular] + leucine [cytosol] → glutamine [cytosol] + leucine [extracellular]. (reversible), encoded by SLC7A5.
- leucine [extracellular] + tryptophan [cytosol] → leucine [cytosol] + tryptophan [extracellular]. (reversible), encoded by SLC7A5.
- asparagine [extracellular] + leucine [cytosol] → asparagine [cytosol] + leucine [extracellular]. (reversible), encoded by SLC7A5.
- leucine [extracellular] + phenylalanine [cytosol] → leucine [cytosol] + phenylalanine [extracellular]. (reversible), encoded by SLC7A5 or ABCA1.
- 2 leucine [cytosol] + 8.8146e-07 prot_P28838 [extracellular] → H2O [cytosol] + Leucylleucine [cytosol]. Hydrolysis of Leucylleucine (reversible) (No1), encoded by LAP3.
- H2O [cytosol] + Leucylleucine [cytosol] + 8.8146e-07 prot_P28838 [extracellular] → 2 leucine [cytosol]. Hydrolysis of Leucylleucine (No1), encoded by LAP3.
- Na+ [extracellular] + phenylalanine [extracellular] + serine [cytosol] → Na+ [cytosol] + phenylalanine [cytosol] + serine [extracellular]. HMR_5680, encoded by SLC7A6.
- phenylalanine [cytosol] + tryptophan [extracellular] → phenylalanine [extracellular] + tryptophan [cytosol]. HMR_5523, encoded by SLC7A5.
- methionine [cytosol] + Na+ [extracellular] + phenylalanine [extracellular] → methionine [extracellular] + Na+ [cytosol] + phenylalanine [cytosol]. HMR_5681, encoded by SLC7A6.
- methionine [extracellular] + Na+ [extracellular] + proline [cytosol] → methionine [cytosol] + Na+ [cytosol] + proline [extracellular]. HMR_5656, encoded by SLC7A6 or SLC7A5.
- methionine [cytosol] + Na+ [extracellular] + tryptophan [extracellular] → methionine [extracellular] + Na+ [cytosol] + tryptophan [cytosol]. HMR_5666, encoded by SLC7A6 or SLC7A5.
- methionine [extracellular] + Na+ [extracellular] + valine [cytosol] → methionine [cytosol] + Na+ [cytosol] + valine [extracellular]. HMR_5658, encoded by SLC7A6 or SLC7A5.
- methionine [cytosol] + Na+ [extracellular] + tyrosine [extracellular] → methionine [extracellular] + Na+ [cytosol] + tyrosine [cytosol]. HMR_5696, encoded by SLC7A6.
- methionine [extracellular] + Na+ [extracellular] + threonine [cytosol] → methionine [cytosol] + Na+ [cytosol] + threonine [extracellular]. HMR_5659, encoded by SLC7A6 or SLC7A5.
- methionine [cytosol] + Na+ [extracellular] + proline [extracellular] → methionine [extracellular] + Na+ [cytosol] + proline [cytosol]. HMR_5741, encoded by SLC7A6.
- lysine [cytosol] + methionine [extracellular] + Na+ [extracellular] → lysine [extracellular] + methionine [cytosol] + Na+ [cytosol]. HMR_5847, encoded by SLC7A6.
- lysine [extracellular] → lysine [cytosol]. HMR_5071, encoded by SLC7A2 or SLC38A4 or SLC7A1.
- lysine [cytosol] + ornithine [extracellular] → lysine [extracellular] + ornithine [cytosol]. HMR_5579, encoded by SLC7A6 or SLC7A5.
- lysine [extracellular] + Na+ [extracellular] → lysine [cytosol] + Na+ [cytosol]. HMR_8917, encoded by SLC22A5.
- lysine [cytosol] + Na+ [extracellular] + serine [extracellular] → lysine [extracellular] + Na+ [cytosol] + serine [cytosol]. HMR_5842, encoded by SLC7A6 or SLC7A7.
- chloride [extracellular] + lysine [extracellular] + 2 Na+ [extracellular] → chloride [cytosol] + lysine [cytosol] + 2 Na+ [cytosol]. HMR_9596, encoded by SLC6A9.
- lysine [cytosol] + Na+ [extracellular] + tryptophan [extracellular] → lysine [extracellular] + Na+ [cytosol] + tryptophan [cytosol]. HMR_5852, encoded by SLC7A6.
- lysine [extracellular] + ornithine [cytosol] → lysine [cytosol] + ornithine [extracellular]. (reversible), encoded by SLC7A6 or SLC7A5.
- lysine [cytosol] + Na+ [extracellular] + phenylalanine [extracellular] → lysine [extracellular] + Na+ [cytosol] + phenylalanine [cytosol]. HMR_5857, encoded by SLC7A6.
- phenylalanine [cytosol] + tyrosine [extracellular] → phenylalanine [extracellular] + tyrosine [cytosol]. HMR_5533, encoded by SLC7A5 or ABCA1.
- Na+ [extracellular] + phenylalanine [extracellular] + tryptophan [cytosol] → Na+ [cytosol] + phenylalanine [cytosol] + tryptophan [extracellular]. HMR_5682, encoded by SLC7A6.
- phenylalanine [cytosol] + proline [extracellular] → phenylalanine [extracellular] + proline [cytosol]. HMR_5536, encoded by SLC7A5 or ABCA1.
- Na+ [extracellular] + phenylalanine [extracellular] + tyrosine [cytosol] → Na+ [cytosol] + phenylalanine [cytosol] + tyrosine [extracellular]. HMR_5683, encoded by SLC7A6.
- phenylalanine [cytosol] + valine [extracellular] → phenylalanine [extracellular] + valine [cytosol]. HMR_5538, encoded by SLC7A5 or ABCA1.
- Na+ [extracellular] + phenylalanine [extracellular] + proline [cytosol] → Na+ [cytosol] + phenylalanine [cytosol] + proline [extracellular]. HMR_5686, encoded by SLC7A6.
- phenylalanine [cytosol] + threonine [extracellular] → phenylalanine [extracellular] + threonine [cytosol]. HMR_5539, encoded by SLC7A5 or ABCA1.
- Na+ [extracellular] + phenylalanine [extracellular] + valine [cytosol] → Na+ [cytosol] + phenylalanine [cytosol] + valine [extracellular]. HMR_5688, encoded by SLC7A6.
- Na+ [extracellular] + phenylalanine [cytosol] + serine [extracellular] → Na+ [cytosol] + phenylalanine [extracellular] + serine [cytosol]. HMR_5637, encoded by SLC7A6 or SLC7A5.
- Na+ [extracellular] + phenylalanine [extracellular] + threonine [cytosol] → Na+ [cytosol] + phenylalanine [cytosol] + threonine [extracellular]. HMR_5689, encoded by SLC7A6.
- Na+ [extracellular] + phenylalanine [cytosol] + tryptophan [extracellular] → Na+ [cytosol] + phenylalanine [extracellular] + tryptophan [cytosol]. HMR_5667, encoded by SLC7A6 or SLC7A5.
- arginine [cytosol] + Na+ [extracellular] + phenylalanine [extracellular] → arginine [extracellular] + Na+ [cytosol] + phenylalanine [cytosol]. HMR_5858, encoded by SLC7A6.
- Na+ [extracellular] + phenylalanine [cytosol] + tyrosine [extracellular] → Na+ [cytosol] + phenylalanine [extracellular] + tyrosine [cytosol]. HMR_5698, encoded by SLC7A6.
- Na+ [extracellular] + ornithine [cytosol] + phenylalanine [extracellular] → Na+ [cytosol] + ornithine [extracellular] + phenylalanine [cytosol]. HMR_5859, encoded by SLC7A6.
- ornithine [extracellular] → ornithine [cytosol]. HMR_5094, encoded by SLC7A2 or SLC38A4 or SLC7A1.
- Na+ [extracellular] + ornithine [cytosol] + serine [extracellular] → Na+ [cytosol] + ornithine [extracellular] + serine [cytosol]. HMR_5844, encoded by SLC7A6.
- serine [cytosol] + valine [extracellular] → serine [extracellular] + valine [cytosol]. HMR_5508, encoded by SLC7A5.
- Na+ [extracellular] + serine [extracellular] + tryptophan [cytosol] → Na+ [cytosol] + serine [cytosol] + tryptophan [extracellular]. HMR_5636, encoded by SLC7A6 or SLC7A5.
- serine [cytosol] + threonine [extracellular] → serine [extracellular] + threonine [cytosol]. HMR_5509, encoded by SLC7A5.
- Na+ [extracellular] + serine [extracellular] + tyrosine [cytosol] → Na+ [cytosol] + serine [cytosol] + tyrosine [extracellular]. HMR_5638, encoded by SLC7A6 or SLC7A5.
- Na+ [extracellular] + serine [cytosol] + tryptophan [extracellular] → Na+ [cytosol] + serine [extracellular] + tryptophan [cytosol]. HMR_5665, encoded by SLC7A6 or SLC7A5.
- Na+ [extracellular] + proline [cytosol] + serine [extracellular] → Na+ [cytosol] + proline [extracellular] + serine [cytosol]. HMR_5641, encoded by SLC7A6 or SLC7A5.
- Na+ [extracellular] + proline [extracellular] + serine [cytosol] → Na+ [cytosol] + proline [cytosol] + serine [extracellular]. HMR_5740, encoded by SLC7A6.
- proline [cytosol] + tryptophan [extracellular] → proline [extracellular] + tryptophan [cytosol]. HMR_5527, encoded by SLC7A5 or ABCA1.
- Na+ [extracellular] + proline [extracellular] + tryptophan [cytosol] → Na+ [cytosol] + proline [cytosol] + tryptophan [extracellular]. HMR_5742, encoded by SLC7A6.
- proline [cytosol] + tyrosine [extracellular] → proline [extracellular] + tyrosine [cytosol]. HMR_5544, encoded by SLC7A5.
- Na+ [extracellular] + phenylalanine [cytosol] + proline [extracellular] → Na+ [cytosol] + phenylalanine [extracellular] + proline [cytosol]. HMR_5743, encoded by SLC7A6.
- citrulline [cytosol] + Na+ [extracellular] + phenylalanine [extracellular] → citrulline [extracellular] + Na+ [cytosol] + phenylalanine [cytosol]. HMR_5861, encoded by SLC7A6.
- Na+ [extracellular] + phenylalanine [cytosol] + valine [extracellular] → Na+ [cytosol] + phenylalanine [extracellular] + valine [cytosol]. HMR_5773, encoded by SLC7A6.
- arginine [cytosol] + H+ [extracellular] + phenylalanine [extracellular] → arginine [extracellular] + H+ [cytosol] + phenylalanine [cytosol]. Transport of Phenylalanine by Y+Lat1 Or Y+Lat2 with Symport of H, encoded by (SLC7A6 and SLC3A2) or (SLC7A7 and SLC3A2).
- Na+ [extracellular] + phenylalanine [cytosol] + threonine [extracellular] → Na+ [cytosol] + phenylalanine [extracellular] + threonine [cytosol]. HMR_5788, encoded by SLC7A6.
- phenylalanine [extracellular] → phenylalanine [cytosol]. (reversible), encoded by SLC7A2 or SLC7A5 or SLC36A1 or SLC7A1 or SLC43A1 or SLC7A7 or SLC43A2.
- glycine [extracellular] + phenylalanine [cytosol] → glycine [cytosol] + phenylalanine [extracellular]. (reversible), encoded by SLC7A5.
- phenylalanine [extracellular] + serine [cytosol] → phenylalanine [cytosol] + serine [extracellular]. (reversible), encoded by SLC7A5.
- alanine [extracellular] + phenylalanine [cytosol] → alanine [cytosol] + phenylalanine [extracellular]. (reversible), encoded by SLC7A5.
- phenylalanine [extracellular] + tryptophan [cytosol] → phenylalanine [cytosol] + tryptophan [extracellular]. (reversible), encoded by SLC7A5.
- glutamine [extracellular] + phenylalanine [cytosol] → glutamine [cytosol] + phenylalanine [extracellular]. (reversible), encoded by SLC7A5.
- phenylalanine [extracellular] + tyrosine [cytosol] → phenylalanine [cytosol] + tyrosine [extracellular]. (reversible), encoded by SLC7A5 or ABCA1.
- methionine [extracellular] + phenylalanine [cytosol] → methionine [cytosol] + phenylalanine [extracellular]. (reversible), encoded by SLC7A5.
- methionine [cytosol] + Na+ [extracellular] + valine [extracellular] → methionine [extracellular] + Na+ [cytosol] + valine [cytosol]. HMR_5771, encoded by SLC7A6.
- methionine [extracellular] + Na+ [extracellular] + ornithine [cytosol] → methionine [cytosol] + Na+ [cytosol] + ornithine [extracellular]. HMR_5849, encoded by SLC7A6.
- methionine [cytosol] + Na+ [extracellular] + threonine [extracellular] → methionine [extracellular] + Na+ [cytosol] + threonine [cytosol]. HMR_5786, encoded by SLC7A6.
- citrulline [cytosol] + methionine [extracellular] + Na+ [extracellular] → citrulline [extracellular] + methionine [cytosol] + Na+ [cytosol]. HMR_5851, encoded by SLC7A6.
- glycine [extracellular] + methionine [cytosol] → glycine [cytosol] + methionine [extracellular]. (reversible), encoded by SLC7A5.
- chloride [extracellular] + methionine [extracellular] + 2 Na+ [extracellular] → chloride [cytosol] + methionine [cytosol] + 2 Na+ [cytosol]. HMR_9597, encoded by SLC6A9.
- alanine [extracellular] + methionine [cytosol] → alanine [cytosol] + methionine [extracellular]. (reversible), encoded by SLC7A5.
- arginine [cytosol] + H+ [extracellular] + methionine [extracellular] → arginine [extracellular] + H+ [cytosol] + methionine [cytosol]. Transport of Methionine by Y+Lat1 Or Y+Lat2 with Symporter of H, encoded by (SLC7A6 and SLC3A2) or (SLC7A7 and SLC3A2).
- methionine [extracellular] + serine [cytosol] → methionine [cytosol] + serine [extracellular]. (reversible), encoded by SLC7A5.
- Na+ [extracellular] + serine [extracellular] + valine [cytosol] → Na+ [cytosol] + serine [cytosol] + valine [extracellular]. HMR_5643, encoded by SLC7A6 or SLC7A5.
- Na+ [extracellular] + serine [cytosol] + tyrosine [extracellular] → Na+ [cytosol] + serine [extracellular] + tyrosine [cytosol]. HMR_5695, encoded by SLC7A6.
- Na+ [extracellular] + serine [extracellular] + threonine [cytosol] → Na+ [cytosol] + serine [cytosol] + threonine [extracellular]. HMR_5644, encoded by SLC7A6 or SLC1A5 or SLC1A4.
- Na+ [extracellular] + serine [cytosol] + valine [extracellular] → Na+ [cytosol] + serine [extracellular] + valine [cytosol]. HMR_5770, encoded by SLC7A6.
- citrulline [cytosol] + Na+ [extracellular] + serine [extracellular] → citrulline [extracellular] + Na+ [cytosol] + serine [cytosol]. HMR_5846, encoded by SLC7A6.
- Na+ [extracellular] + serine [cytosol] + threonine [extracellular] → Na+ [cytosol] + serine [extracellular] + threonine [cytosol]. HMR_5785, encoded by SLC7A6 or SLC1A5 or SLC1A4.
- H+ [extracellular] + serine [extracellular] → H+ [cytosol] + serine [cytosol]. HMR_6374, encoded by SLC36A1 or SLC36A4.
- serine [cytosol] → serine [mitochondria]. HMR_5114, encoded by SFXN3 or SFXN1.
- glycine [extracellular] + serine [cytosol] → glycine [cytosol] + serine [extracellular]. (reversible), encoded by SLC7A5 or SLC3A2.
- Na+ [extracellular] + serine [extracellular] → Na+ [cytosol] + serine [cytosol]. HMR_6375, encoded by SLC38A1 or SLC38A2 or SLC38A4.
- alanine [extracellular] + serine [cytosol] → alanine [cytosol] + serine [extracellular]. (reversible), encoded by SLC7A5.
- H+ [cytosol] + Na+ [extracellular] + serine [extracellular] → H+ [extracellular] + Na+ [cytosol] + serine [cytosol]. HMR_6381, encoded by SLC38A5 or SLC38A1 or SLC38A2 or SLC38A4.
- proline [extracellular] + serine [cytosol] → proline [cytosol] + serine [extracellular]. (reversible), encoded by SLC7A5.
- proline [cytosol] + valine [extracellular] → proline [extracellular] + valine [cytosol]. HMR_5564, encoded by SLC7A5.
- Na+ [extracellular] + proline [extracellular] + tyrosine [cytosol] → Na+ [cytosol] + proline [cytosol] + tyrosine [extracellular]. HMR_5744, encoded by SLC7A6.
- proline [cytosol] + threonine [extracellular] → proline [extracellular] + threonine [cytosol]. HMR_5565, encoded by SLC7A5.
- Na+ [extracellular] + proline [extracellular] + valine [cytosol] → Na+ [cytosol] + proline [cytosol] + valine [extracellular]. HMR_5748, encoded by SLC7A6.
- Na+ [extracellular] + proline [cytosol] + tryptophan [extracellular] → Na+ [cytosol] + proline [extracellular] + tryptophan [cytosol]. HMR_5671, encoded by SLC7A6 or SLC7A5.
- Na+ [extracellular] + proline [extracellular] + threonine [cytosol] → Na+ [cytosol] + proline [cytosol] + threonine [extracellular]. HMR_5749, encoded by SLC7A6.
- Na+ [extracellular] + proline [cytosol] + tyrosine [extracellular] → Na+ [cytosol] + proline [extracellular] + tyrosine [cytosol]. HMR_5701, encoded by SLC7A6.
- lysine [cytosol] + Na+ [extracellular] + proline [extracellular] → lysine [extracellular] + Na+ [cytosol] + proline [cytosol]. HMR_5877, encoded by SLC7A6.
- Na+ [extracellular] + proline [cytosol] + valine [extracellular] → Na+ [cytosol] + proline [extracellular] + valine [cytosol]. HMR_5777, encoded by SLC7A6.
- arginine [cytosol] + Na+ [extracellular] + proline [extracellular] → arginine [extracellular] + Na+ [cytosol] + proline [cytosol]. HMR_5878, encoded by SLC7A6.
- Na+ [extracellular] + proline [cytosol] + threonine [extracellular] → Na+ [cytosol] + proline [extracellular] + threonine [cytosol]. HMR_5792, encoded by SLC7A6.
- Na+ [extracellular] + ornithine [cytosol] + proline [extracellular] → Na+ [cytosol] + ornithine [extracellular] + proline [cytosol]. HMR_5879, encoded by SLC7A6.
- aspartate [extracellular] + Na+ [extracellular] + proline [cytosol] → aspartate [cytosol] + Na+ [cytosol] + proline [extracellular]. Aspartate Intake by System Asct-1 Transporter, encoded by SLC1A4.
- 3-sulfinoalanine [mitochondria] + aspartate [cytosol] → 3-sulfinoalanine [cytosol] + aspartate [mitochondria]. (reversible), encoded by SLC25A13 or SLC25A12.
- 3-sulfinoalanine [cytosol] + aspartate [mitochondria] → 3-sulfinoalanine [mitochondria] + aspartate [cytosol]. HMR_3863, encoded by SLC25A13 or SLC25A12.
- 3-sulfinoalanine [mitochondria] + glutamate [cytosol] + H+ [inner mitochondria] → 3-sulfinoalanine [cytosol] + glutamate [mitochondria] + H+ [mitochondria]. HMR 3864, encoded by SLC25A13 or SLC25A12.
- aspartate [mitochondria] + glutamate [cytosol] + H+ [inner mitochondria] → aspartate [cytosol] + glutamate [mitochondria] + H+ [mitochondria]. HMR_3825, encoded by SLC25A13 or SLC25A12.
- histidine [cytosol] + Na+ [extracellular] + proline [extracellular] → histidine [extracellular] + Na+ [cytosol] + proline [cytosol]. HMR_5880, encoded by SLC7A6.
- glutamate [extracellular] + Na+ [extracellular] + proline [cytosol] → glutamate [cytosol] + Na+ [cytosol] + proline [extracellular]. Glutamate Intake by System Asct-1 Transporter, encoded by SLC1A4.
- cystine [extracellular] + glutamate [cytosol] → cystine [cytosol] + glutamate [extracellular]. HMR_4931, encoded by SLC7A11 and SLC3A2.
- glutamate [extracellular] + H+ [extracellular] + K+ [cytosol] + 3 Na+ [extracellular] → glutamate [cytosol] + H+ [cytosol] + K+ [extracellular] + 3 Na+ [cytosol]. HMR_4932, encoded by SLC1A3 or SLC1A7.
- glutamate [cytosol] + H+ [cytosol] → glutamate [mitochondria] + H+ [mitochondria]. HMR_5122, encoded by SLC25A22.
- glutamate [extracellular] + Na+ [extracellular] → glutamate [cytosol] + Na+ [cytosol]. HMR_5330, encoded by SLC1A3 or SLC1A7 or SLC25A20.
- citrulline [cytosol] + Na+ [extracellular] + proline [extracellular] → citrulline [extracellular] + Na+ [cytosol] + proline [cytosol]. HMR_5881, encoded by SLC7A6.
- glycine [extracellular] + proline [cytosol] → glycine [cytosol] + proline [extracellular]. (reversible), encoded by SLC7A5.
- H+ [extracellular] + proline [extracellular] → H+ [cytosol] + proline [cytosol]. HMR_6373, encoded by SLC36A1 or SLC36A4.
- alanine [extracellular] + proline [cytosol] → alanine [cytosol] + proline [extracellular]. (reversible), encoded by SLC7A5.
- proline [extracellular] + tryptophan [cytosol] → proline [cytosol] + tryptophan [extracellular]. (reversible), encoded by SLC7A5 or ABCA1.
- glutamine [extracellular] + proline [cytosol] → glutamine [cytosol] + proline [extracellular]. (reversible), encoded by SLC7A5.
- proline [extracellular] + tyrosine [cytosol] → proline [cytosol] + tyrosine [extracellular]. (reversible), encoded by SLC7A5.
- methionine [extracellular] + proline [cytosol] → methionine [cytosol] + proline [extracellular]. (reversible), encoded by SLC7A5.
- proline [extracellular] + valine [cytosol] → proline [cytosol] + valine [extracellular]. (reversible), encoded by SLC7A5.
- phenylalanine [extracellular] + proline [cytosol] → phenylalanine [cytosol] + proline [extracellular]. (reversible), encoded by SLC7A5 or ABCA1.
- cysteine [extracellular] + phenylalanine [cytosol] → cysteine [cytosol] + phenylalanine [extracellular]. (reversible), encoded by SLC7A5 or ABCA1.
- phenylalanine [extracellular] + valine [cytosol] → phenylalanine [cytosol] + valine [extracellular]. (reversible), encoded by SLC7A5 or ABCA1.
- tryptophan [cytosol] + valine [extracellular] → tryptophan [extracellular] + valine [cytosol]. HMR_5529, encoded by SLC7A5 or ABCA1.
- threonine [cytosol] + tryptophan [extracellular] → threonine [extracellular] + tryptophan [cytosol]. HMR_5530, encoded by SLC7A5 or ABCA1.
- threonine [extracellular] → threonine [cytosol]. HMR_5091, encoded by SLC7A2 or SLC7A5 or SLC36A1 or SLC7A1 or SLC43A1 or SLC7A7 or SLC43A2.
- threonine [cytosol] + tyrosine [extracellular] → threonine [extracellular] + tyrosine [cytosol]. HMR_5547, encoded by SLC7A5.
- Na+ [extracellular] + threonine [extracellular] → Na+ [cytosol] + threonine [cytosol]. HMR_5326, encoded by SLC38A1 or SLC38A2 or SLC38A4.
- threonine [cytosol] + valine [extracellular] → threonine [extracellular] + valine [cytosol]. HMR_5572, encoded by SLC7A5.
- Na+ [extracellular] + threonine [extracellular] + tryptophan [cytosol] → Na+ [cytosol] + threonine [cytosol] + tryptophan [extracellular]. HMR_5787, encoded by SLC7A6.
- Na+ [extracellular] + threonine [cytosol] + tryptophan [extracellular] → Na+ [cytosol] + threonine [extracellular] + tryptophan [cytosol]. HMR_5674, encoded by SLC7A6 or SLC7A5.
- Na+ [extracellular] + threonine [extracellular] + tyrosine [cytosol] → Na+ [cytosol] + threonine [cytosol] + tyrosine [extracellular]. HMR_5789, encoded by SLC7A6.
- Na+ [extracellular] + threonine [cytosol] + tyrosine [extracellular] → Na+ [cytosol] + threonine [extracellular] + tyrosine [cytosol]. HMR_5704, encoded by SLC7A6.
- Na+ [extracellular] + threonine [extracellular] + valine [cytosol] → Na+ [cytosol] + threonine [cytosol] + valine [extracellular]. HMR_5794, encoded by SLC7A6.
- Na+ [extracellular] + threonine [cytosol] + valine [extracellular] → Na+ [cytosol] + threonine [extracellular] + valine [cytosol]. HMR_5779, encoded by SLC7A6.
- lysine [cytosol] + Na+ [extracellular] + threonine [extracellular] → lysine [extracellular] + Na+ [cytosol] + threonine [cytosol]. HMR_5892, encoded by SLC7A6.
- glycine [extracellular] + threonine [cytosol] → glycine [cytosol] + threonine [extracellular]. (reversible), encoded by SLC7A5 or SLC3A2.
- arginine [cytosol] + Na+ [extracellular] + threonine [extracellular] → arginine [extracellular] + Na+ [cytosol] + threonine [cytosol]. HMR_5893, encoded by SLC7A6.
- alanine [extracellular] + threonine [cytosol] → alanine [cytosol] + threonine [extracellular]. (reversible), encoded by SLC7A5.
- Na+ [extracellular] + ornithine [cytosol] + threonine [extracellular] → Na+ [cytosol] + ornithine [extracellular] + threonine [cytosol]. HMR_5894, encoded by SLC7A6.
- glutamine [extracellular] + threonine [cytosol] → glutamine [cytosol] + threonine [extracellular]. (reversible), encoded by SLC7A5 or SLC3A2.
- histidine [cytosol] + Na+ [extracellular] + threonine [extracellular] → histidine [extracellular] + Na+ [cytosol] + threonine [cytosol]. HMR_5895, encoded by SLC7A6.
- serine [extracellular] + threonine [cytosol] → serine [cytosol] + threonine [extracellular]. (reversible), encoded by SLC7A5.
- citrulline [cytosol] + Na+ [extracellular] + threonine [extracellular] → citrulline [extracellular] + Na+ [cytosol] + threonine [cytosol]. HMR_5896, encoded by SLC7A6.
- methionine [extracellular] + threonine [cytosol] → methionine [cytosol] + threonine [extracellular]. (reversible), encoded by SLC7A5.
- threonine [extracellular] + tryptophan [cytosol] → threonine [cytosol] + tryptophan [extracellular]. (reversible), encoded by SLC7A5 or ABCA1.
- phenylalanine [extracellular] + threonine [cytosol] → phenylalanine [cytosol] + threonine [extracellular]. (reversible), encoded by SLC7A5 or ABCA1.
- threonine [extracellular] + tyrosine [cytosol] → threonine [cytosol] + tyrosine [extracellular]. (reversible), encoded by SLC7A5.
- cysteine [extracellular] + threonine [cytosol] → cysteine [cytosol] + threonine [extracellular]. (reversible), encoded by SLC7A5.
- threonine [extracellular] + valine [cytosol] → threonine [cytosol] + valine [extracellular]. (reversible), encoded by SLC7A5.
- leucine [extracellular] + threonine [cytosol] → leucine [cytosol] + threonine [extracellular]. (reversible), encoded by SLC7A5.
- proline [extracellular] + threonine [cytosol] → proline [cytosol] + threonine [extracellular]. (reversible), encoded by SLC7A5.
- cysteine [extracellular] + proline [cytosol] → cysteine [cytosol] + proline [extracellular]. (reversible), encoded by SLC7A5.
- leucine [extracellular] + proline [cytosol] → leucine [cytosol] + proline [extracellular]. (reversible), encoded by SLC7A5.
- asparagine [extracellular] + proline [cytosol] → asparagine [cytosol] + proline [extracellular]. (reversible), encoded by SLC7A5.
- homoserine [extracellular] + proline [cytosol] → homoserine [cytosol] + proline [extracellular]. (reversible), encoded by SLC7A5.
- H+ [cytosol] + proline [cytosol] → H+ [lysosome] + proline [lysosome]. Transport of L-Proline   via Proton Symport, Reversible, Lysosomal (reversible) (EC 1.14.11.2), encoded by SLC36A1.
- proline [lysosome] → proline [cytosol]. HMR_5059, encoded by SLC36A1.
- H+ [lysosome] + proline [lysosome] → H+ [cytosol] + proline [cytosol]. Transport of L-Proline   via Proton Symport, Reversible, Lysosomal (EC 1.14.11.2), encoded by SLC36A1.
- asparagine [extracellular] + threonine [cytosol] → asparagine [cytosol] + threonine [extracellular]. (reversible), encoded by SLC7A5.
- homoserine [extracellular] + threonine [cytosol] → homoserine [cytosol] + threonine [extracellular]. (reversible), encoded by SLC7A5.
- isoleucine [extracellular] + threonine [cytosol] → isoleucine [cytosol] + threonine [extracellular]. (reversible), encoded by SLC7A5.
- tyrosine [cytosol] + valine [extracellular] → tyrosine [extracellular] + valine [cytosol]. HMR_5546, encoded by SLC7A5.
- tryptophan [cytosol] + tyrosine [extracellular] → tryptophan [extracellular] + tyrosine [cytosol]. HMR_5524, encoded by SLC7A5.
- Na+ [extracellular] + tryptophan [extracellular] + tyrosine [cytosol] → Na+ [cytosol] + tryptophan [cytosol] + tyrosine [extracellular]. HMR_5668, encoded by SLC7A6 or SLC7A5.
- tryptophan [cytosol] → tryptophan [extracellular]. HMR_5080, encoded by SLC7A2 or SLC7A5 or SLC36A1 or SLC7A1 or SLC43A1 or SLC7A7 or SLC43A2.
- Na+ [extracellular] + tryptophan [extracellular] + valine [cytosol] → Na+ [cytosol] + tryptophan [cytosol] + valine [extracellular]. HMR_5673, encoded by SLC7A6 or SLC7A5.
- Na+ [extracellular] + tryptophan [cytosol] + tyrosine [extracellular] → Na+ [cytosol] + tryptophan [extracellular] + tyrosine [cytosol]. HMR_5697, encoded by SLC7A6.
- arginine [cytosol] + Na+ [extracellular] + tryptophan [extracellular] → arginine [extracellular] + Na+ [cytosol] + tryptophan [cytosol]. HMR_5853, encoded by SLC7A6.
- Na+ [extracellular] + tryptophan [cytosol] + valine [extracellular] → Na+ [cytosol] + tryptophan [extracellular] + valine [cytosol]. HMR_5772, encoded by SLC7A6.
- Na+ [extracellular] + ornithine [cytosol] + tryptophan [extracellular] → Na+ [cytosol] + ornithine [extracellular] + tryptophan [cytosol]. HMR_5854, encoded by SLC7A6.
- tryptophan [cytosol] + 3-hydroxy-L-kynurenine [extracellular] → 3-hydroxy-L-kynurenine [cytosol] + tryptophan [extracellular]. Transport of 3-Hydroxy-L-Kynurenine, encoded by SLC7A5.
- 3-hydroxy-L-kynurenine [cytosol] + tryptophan [extracellular] → tryptophan [cytosol] + 3-hydroxy-L-kynurenine [extracellular]. Transport of 3-Hydroxy-L-Kynurenine (reversible), encoded by SLC7A5.
- glycine [extracellular] + tryptophan [cytosol] → glycine [cytosol] + tryptophan [extracellular]. (reversible), encoded by SLC7A5.
- citrulline [cytosol] + Na+ [extracellular] + tryptophan [extracellular] → citrulline [extracellular] + Na+ [cytosol] + tryptophan [cytosol]. HMR_5856, encoded by SLC7A6.
- alanine [extracellular] + tryptophan [cytosol] → alanine [cytosol] + tryptophan [extracellular]. (reversible), encoded by SLC7A5.
- tryptophan [extracellular] → tryptophan [cytosol]. (reversible), encoded by SLC7A2 or SLC7A5 or SLC36A1 or SLC7A1 or SLC43A1 or SLC7A7 or SLC43A2.
- serine [extracellular] + tryptophan [cytosol] → serine [cytosol] + tryptophan [extracellular]. (reversible), encoded by SLC7A5.
- tryptophan [extracellular] + tyrosine [cytosol] → tryptophan [cytosol] + tyrosine [extracellular]. (reversible), encoded by SLC7A5.
- methionine [extracellular] + tryptophan [cytosol] → methionine [cytosol] + tryptophan [extracellular]. (reversible), encoded by SLC7A5.
- tryptophan [extracellular] + valine [cytosol] → tryptophan [cytosol] + valine [extracellular]. (reversible), encoded by SLC7A5 or ABCA1.
- cysteine [extracellular] + tryptophan [cytosol] → cysteine [cytosol] + tryptophan [extracellular]. (reversible), encoded by SLC7A5.
- Na+ [extracellular] + tyrosine [cytosol] + valine [extracellular] → Na+ [cytosol] + tyrosine [extracellular] + valine [cytosol]. HMR_5774, encoded by SLC7A6.
- Na+ [extracellular] + tyrosine [extracellular] + valine [cytosol] → Na+ [cytosol] + tyrosine [cytosol] + valine [extracellular]. HMR_5703, encoded by SLC7A6.
- tyrosine [cytosol] → tyrosine [mitochondria]. Vesicular Transport, no gene assigned.
- glycine [extracellular] + tyrosine [cytosol] → glycine [cytosol] + tyrosine [extracellular]. (reversible), encoded by SLC7A5.
- lysine [cytosol] + Na+ [extracellular] + tyrosine [extracellular] → lysine [extracellular] + Na+ [cytosol] + tyrosine [cytosol]. HMR_5862, encoded by SLC7A6.
- alanine [extracellular] + tyrosine [cytosol] → alanine [cytosol] + tyrosine [extracellular]. (reversible), encoded by SLC7A5.
- arginine [cytosol] + Na+ [extracellular] + tyrosine [extracellular] → arginine [extracellular] + Na+ [cytosol] + tyrosine [cytosol]. HMR_5863, encoded by SLC7A6.
- glutamine [extracellular] + tyrosine [cytosol] → glutamine [cytosol] + tyrosine [extracellular]. (reversible), encoded by SLC7A5.
- Na+ [extracellular] + ornithine [cytosol] + tyrosine [extracellular] → Na+ [cytosol] + ornithine [extracellular] + tyrosine [cytosol]. HMR_5864, encoded by SLC7A6.
- serine [extracellular] + tyrosine [cytosol] → serine [cytosol] + tyrosine [extracellular]. (reversible), encoded by SLC7A5.
- citrulline [cytosol] + Na+ [extracellular] + tyrosine [extracellular] → citrulline [extracellular] + Na+ [cytosol] + tyrosine [cytosol]. HMR_5866, encoded by SLC7A6.
- methionine [extracellular] + tyrosine [cytosol] → methionine [cytosol] + tyrosine [extracellular]. (reversible), encoded by SLC7A5.
- tyrosine [extracellular] → tyrosine [cytosol]. (reversible), encoded by SLC7A2 or SLC7A5 or SLC36A1 or SLC7A1 or SLC43A1 or SLC7A7 or SLC43A2.
- cysteine [extracellular] + tyrosine [cytosol] → cysteine [cytosol] + tyrosine [extracellular]. (reversible), encoded by SLC7A5.
- tyrosine [extracellular] + valine [cytosol] → tyrosine [cytosol] + valine [extracellular]. (reversible), encoded by SLC7A5.
- leucine [extracellular] + tyrosine [cytosol] → leucine [cytosol] + tyrosine [extracellular]. (reversible), encoded by SLC7A5.
- asparagine [extracellular] + tyrosine [cytosol] → asparagine [cytosol] + tyrosine [extracellular]. (reversible), encoded by SLC7A5.
- lysine [cytosol] + Na+ [extracellular] + valine [extracellular] → lysine [extracellular] + Na+ [cytosol] + valine [cytosol]. HMR_5887, encoded by SLC7A6.
- valine [cytosol] → valine [extracellular]. HMR_5089, encoded by SLC7A2 or SLC7A5 or SLC36A1 or SLC7A1 or SLC43A1 or SLC7A7 or SLC43A2.
- arginine [cytosol] + Na+ [extracellular] + valine [extracellular] → arginine [extracellular] + Na+ [cytosol] + valine [cytosol]. HMR_5888, encoded by SLC7A6.
- glycine [extracellular] + valine [cytosol] → glycine [cytosol] + valine [extracellular]. (reversible), encoded by SLC7A5.
- Na+ [extracellular] + ornithine [cytosol] + valine [extracellular] → Na+ [cytosol] + ornithine [extracellular] + valine [cytosol]. HMR_5889, encoded by SLC7A6.
- alanine [extracellular] + valine [cytosol] → alanine [cytosol] + valine [extracellular]. (reversible), encoded by SLC7A5.
- histidine [cytosol] + Na+ [extracellular] + valine [extracellular] → histidine [extracellular] + Na+ [cytosol] + valine [cytosol]. HMR_5890, encoded by SLC7A6.
- glutamine [extracellular] + valine [cytosol] → glutamine [cytosol] + valine [extracellular]. (reversible), encoded by SLC7A5.
- citrulline [cytosol] + Na+ [extracellular] + valine [extracellular] → citrulline [extracellular] + Na+ [cytosol] + valine [cytosol]. HMR_5891, encoded by SLC7A6.
- serine [extracellular] + valine [cytosol] → serine [cytosol] + valine [extracellular]. (reversible), encoded by SLC7A5.
- chloride [extracellular] + 2 Na+ [extracellular] + valine [extracellular] → chloride [cytosol] + 2 Na+ [cytosol] + valine [cytosol]. HMR_9598, encoded by SLC6A9.
- methionine [extracellular] + valine [cytosol] → methionine [cytosol] + valine [extracellular]. (reversible), encoded by SLC7A5.
- valine [extracellular] → valine [cytosol]. (reversible), encoded by SLC7A2 or SLC7A5 or SLC36A1 or SLC7A1 or SLC43A1 or SLC7A7 or SLC43A2.
- cysteine [extracellular] + valine [cytosol] → cysteine [cytosol] + valine [extracellular]. (reversible), encoded by SLC7A5.
- leucine [extracellular] + valine [cytosol] → leucine [cytosol] + valine [extracellular]. (reversible), encoded by SLC7A5.
- asparagine [extracellular] + valine [cytosol] → asparagine [cytosol] + valine [extracellular]. (reversible), encoded by SLC7A5.
- homoserine [extracellular] + valine [cytosol] → homoserine [cytosol] + valine [extracellular]. (reversible), encoded by SLC7A5.
- isoleucine [extracellular] + valine [cytosol] → isoleucine [cytosol] + valine [extracellular]. (reversible), encoded by SLC7A5.
- H+ [cytosol] + 2 Na+ [extracellular] + serine [extracellular] → H+ [extracellular] + 2 Na+ [cytosol] + serine [cytosol]. HMR_8735, encoded by SLC38A5.
- chloride [extracellular] + 2 Na+ [extracellular] + serine [extracellular] → chloride [cytosol] + 2 Na+ [cytosol] + serine [cytosol]. HMR_9600, encoded by SLC6A9.
- lysine [mitochondria] + ornithine [cytosol] + H+ [inner mitochondria] → H+ [mitochondria] + lysine [cytosol] + ornithine [mitochondria]. HMR_6301, encoded by SLC25A15.
- lysine [cytosol] + ornithine [mitochondria] + H+ [inner mitochondria] → H+ [mitochondria] + lysine [mitochondria] + ornithine [cytosol]. HMR_6302, encoded by SLC25A15.
- H+ [cytosol] + lysine [mitochondria] → H+ [mitochondria] + lysine [cytosol]. HMR_6321, encoded by SLC25A15.
- arginine [mitochondria] + ornithine [cytosol] + H+ [inner mitochondria] → arginine [cytosol] + H+ [mitochondria] + ornithine [mitochondria]. HMR_6307, encoded by SLC25A15.
- arginine [cytosol] + ornithine [mitochondria] + H+ [inner mitochondria] → arginine [mitochondria] + H+ [mitochondria] + ornithine [cytosol]. HMR_6308, encoded by SLC25A15.
- arginine [mitochondria] + H+ [cytosol] → arginine [cytosol] + H+ [mitochondria]. HMR_6324, encoded by SLC25A15.
- arginine [cytosol] + H+ [inner mitochondria] → arginine [mitochondria] + H+ [mitochondria]. HMR_6323, encoded by SLC25A15.
- arginine [mitochondria] + H+ [cytosol] → arginine [cytosol] + H+ [mitochondria]. Arginine Mitochondrial Transport via Ornithine Carrier (reversible) (EC 4.3.2.1), encoded by SLC25A15.
- arginine [cytosol] + H+ [mitochondria] → arginine [mitochondria] + H+ [cytosol]. Arginine Mitochondrial Transport via Ornithine Carrier (EC 4.3.2.1), encoded by SLC25A15.
- histidine [mitochondria] + ornithine [cytosol] + H+ [inner mitochondria] → H+ [mitochondria] + histidine [cytosol] + ornithine [mitochondria]. HMR_6314, encoded by SLC25A15.
- H+ [cytosol] + histidine [cytosol] + ornithine [mitochondria] → H+ [mitochondria] + histidine [mitochondria] + ornithine [cytosol]. HMR_6313, encoded by SLC25A15.
- citrulline [mitochondria] + ornithine [cytosol] + H+ [inner mitochondria] → citrulline [cytosol] + H+ [mitochondria] + ornithine [mitochondria]. HMR_6317, encoded by SLC25A15.
- citrulline [cytosol] + H+ [cytosol] + ornithine [mitochondria] → citrulline [mitochondria] + H+ [mitochondria] + ornithine [cytosol]. HMR_6318, encoded by SLC25A15.
- citrulline [mitochondria] + H+ [inner mitochondria] → citrulline [cytosol] + H+ [mitochondria]. HMR_6327, encoded by SLC25A15.
- citrulline [cytosol] → citrulline [mitochondria]. Citrulline Mitochondrial Transport via Proton Antiport (reversible) (EC 3.2.1.14), encoded by SLC25A15.
- citrulline [mitochondria] → citrulline [cytosol]. Citrulline Mitochondrial Transport via Proton Antiport (EC 3.2.1.14), encoded by SLC25A15.
- H+ [cytosol] + ornithine [mitochondria] → H+ [mitochondria] + ornithine [cytosol]. HMR_5105, encoded by SLC25A15.
- sarcosine [cytosol] → sarcosine [peroxisome]. HMR_3850, no gene assigned.
- sarcosine [peroxisome] → sarcosine [cytosol]. (reversible), no gene assigned.
- glycine [lysosome] + H+ [lysosome] → glycine [cytosol] + H+ [cytosol]. Transport of Glycine   via Proton Symport, Reversible, Lysosomal (EC 2.7.1.31), encoded by SLC36A1.
- 2 chloride [extracellular] + Na+ [extracellular] + NH4+ [extracellular] → 2 chloride [cytosol] + Na+ [cytosol] + NH4+ [cytosol]. HMR_6526, encoded by SLC12A2.
- chloride [extracellular] + NH4+ [extracellular] → chloride [cytosol] + NH4+ [cytosol]. HMR_6527, encoded by SLC12A7 or SLC12A4 or SLC12A6.
- chloride [extracellular] + 2 sulfate [cytosol] → chloride [cytosol] + 2 sulfate [extracellular]. HMR_6530, encoded by SLC26A6.
- oxalate [cytosol] + 2 sulfate [extracellular] → oxalate [extracellular] + 2 sulfate [cytosol]. HMR_8736, encoded by SLC26A6.
- 2 HCO3- [cytosol] + oxalate [extracellular] → 2 HCO3- [extracellular] + oxalate [cytosol]. HMR_7902, encoded by SLC26A1 or SLC26A2.
- HCO3- [extracellular] + Ursodeoxycholic acid 3-sulfate [cytosol] → HCO3- [cytosol] + Ursodeoxycholic acid 3-sulfate [extracellular]. Ursodeoxycholic acid 3-sulfate transport via bicarbonate countertransport (reversible), encoded by SLCO1B3.